A KEGG organism pathway
Organism: Desulfitobacterium dehalogenans (Prokaryotes > Bacteria > Clostridia > Desulfitobacterium) (part 2 of 2)
Genes are placed on KEGG's reference pathway by orthology. The organism may not use every step.

## Further reactions
Indoleglycerol phosphate <=> Indole. Indoleglycerol phosphate <=> Indole + D-Glyceraldehyde 3-phosphate (R02340, EC 4.2.1.20). Catalysed by tryptophan synthase alpha chain: Desde_3748; tryptophan synthase beta chain: Desde_3747; tryptophan synthase beta chain: Desde_0730.
L-Methionine <=> S-Adenosyl-L-methionine. Orthophosphate + Diphosphate + S-Adenosyl-L-methionine <=> ATP + L-Methionine + H2O (R00177, EC 2.5.1.6). Catalysed by S-adenosylmethionine synthetase: Desde_3342, Desde_3830.
Acetyl-CoA + Oxaloacetate <=> Citrate. Citrate + CoA <=> Acetyl-CoA + H2O + Oxaloacetate (R00351, EC 2.3.3.5). Catalysed by 2-methylcitrate synthase: Desde_0759.
Citrate <=> cis-Aconitate. Citrate <=> cis-Aconitate + H2O (R01325, EC 4.2.1.3). Catalysed by aconitate hydratase: Desde_1019.
cis-Aconitate <=> Isocitrate. Isocitrate <=> cis-Aconitate + H2O (R01900, EC 4.2.1.3). Catalysed by aconitate hydratase: Desde_1019.
L-Serine <=> O-Acetyl-L-serine. L-Serine + Acetyl-CoA <=> O-Acetyl-L-serine + CoA (R00586, EC 2.3.1.30). Catalysed by serine O-acetyltransferase: Desde_0400.
L-Arogenate <=> L-Phenylalanine. L-Arogenate <=> L-Phenylalanine + H2O + CO2 (R00691, EC 4.2.1.51). Catalysed by prephenate dehydratase: Desde_2520.
trans,trans-Farnesyl diphosphate <=> di-trans,poly-cis-Undecaprenyl diphosphate. trans,trans-Farnesyl diphosphate + 8 Isopentenyl diphosphate <=> di-trans,poly-cis-Undecaprenyl diphosphate + 8 Diphosphate (R06447, EC 2.5.1.31). Catalysed by undecaprenyl diphosphate synthase: Desde_3105.
trans,trans-Farnesyl diphosphate <=> all-trans-Heptaprenyl diphosphate. trans,trans-Farnesyl diphosphate + 4 Isopentenyl diphosphate <=> all-trans-Heptaprenyl diphosphate + 4 Diphosphate (R09247, EC 2.5.1.30). Catalysed by heptaprenyl diphosphate synthase component 2: Desde_2807.
Acyl-carrier protein + Malonyl-CoA <=> Malonyl-[acyl-carrier protein]. Malonyl-CoA + Acyl-carrier protein <=> CoA + Malonyl-[acyl-carrier protein] (R01626, EC 2.3.1.39). Catalysed by [acyl-carrier-protein] S-malonyltransferase: Desde_3279.
Acetyl-CoA <=> Malonyl-CoA. ATP + Acetyl-CoA + HCO3- <=> ADP + Orthophosphate + Malonyl-CoA (R00742, EC 6.4.1.2). Catalysed by acetyl-CoA carboxylase, biotin carboxylase subunit: Desde_2945; acetyl-CoA carboxylase carboxyl transferase subunit alpha: Desde_1929; acetyl-CoA carboxylase carboxyl transferase subunit beta: Desde_1928.
Acetaldehyde <=> Acetate. Acetaldehyde + NAD+ + H2O <=> Acetate + NADH + H+ (R00710, EC 1.2.1.3). Catalysed by aldehyde dehydrogenase (NAD+): Desde_0807, Desde_1614.
Acetate <=> Acetyl-CoA. ATP + Acetate + CoA <=> AMP + Diphosphate + Acetyl-CoA (R00235, EC 6.2.1.1). Catalysed by acetyl-CoA synthetase: Desde_0462.
Propanoyl-CoA + Acetyl-CoA <=> 2-Methylacetoacetyl-CoA. Propanoyl-CoA + Acetyl-CoA <=> CoA + 2-Methylacetoacetyl-CoA (R00927, EC 2.3.1.16). Catalysed by acetyl-CoA acyltransferase: Desde_3890.
Malonyl-CoA <=> Dodecanoyl-[acyl-carrier protein]. Malonyl-CoA + Acetyl-CoA <=> Dodecanoyl-[acyl-carrier protein] (R11671). Catalysed by 3-oxoacyl-[acyl-carrier protein] reductase: Desde_0337, Desde_0527, Desde_2787, Desde_3278; [acyl-carrier-protein] S-malonyltransferase: Desde_3279.
L-Aspartate <=> Oxaloacetate. L-Aspartate + 2-Oxoglutarate <=> Oxaloacetate + L-Glutamate (R00355, EC 2.6.1.1). Catalysed by aspartate aminotransferase: Desde_1844.
Oxaloacetate <=> Phosphoenolpyruvate. ATP + Oxaloacetate <=> ADP + Phosphoenolpyruvate + CO2 (R00341, EC 4.1.1.49). Catalysed by phosphoenolpyruvate carboxykinase (ATP): Desde_1020.
Pyruvate <=> Phosphoenolpyruvate. ATP + Pyruvate <=> ADP + Phosphoenolpyruvate (R00200, EC 2.7.1.40). Catalysed by pyruvate kinase: Desde_2213.
Pyruvate <=> Acetyl-CoA. Pyruvate + CoA + NAD+ <=> Acetyl-CoA + CO2 + NADH + H+ (R00209, EC 1.2.1.104). Catalysed by dihydrolipoyl dehydrogenase: Desde_3461.
Pyruvate <=> Acetyl-CoA. 2 Reduced ferredoxin + Acetyl-CoA + CO2 + 2 H+ <=> 2 Oxidized ferredoxin + Pyruvate + CoA (R01196, EC 1.2.7.1). Catalysed by pyruvate ferredoxin oxidoreductase alpha subunit: Desde_2139; pyruvate ferredoxin oxidoreductase beta subunit: Desde_2140; pyruvate ferredoxin oxidoreductase delta subunit: Desde_2138; pyruvate ferredoxin oxidoreductase gamma subunit: Desde_2141; pyruvate-ferredoxin/flavodoxin oxidoreductase: Desde_0040, Desde_4078.
Sinapyl alcohol <=> Syringyl lignin (R03919, EC 1.11.1.21). Catalysed by catalase-peroxidase: Desde_1645.
L-Tyrosine <=> 3-(4-Hydroxyphenyl)pyruvate. L-Tyrosine + 2-Oxoglutarate <=> 3-(4-Hydroxyphenyl)pyruvate + L-Glutamate (R00734, EC 2.6.1.1, 2.6.1.9). Catalysed by histidinol-phosphate aminotransferase: Desde_1394; aspartate aminotransferase: Desde_1844.
Coniferyl alcohol <=> Guaiacyl lignin (R02596, EC 1.11.1.21). Catalysed by catalase-peroxidase: Desde_1645.
4-Coumaryl alcohol <=> p-Hydroxyphenyl lignin (R04007, EC 1.11.1.21). Catalysed by catalase-peroxidase: Desde_1645.
Dimethylallyl diphosphate <=> tRNA containing 6-isopentenyladenosine. Dimethylallyl diphosphate + tRNA adenine <=> Diphosphate + tRNA containing 6-isopentenyladenosine (R01122, EC 2.5.1.75). Catalysed by tRNA dimethylallyltransferase: Desde_2191.
Dimethylallyl diphosphate <=> 1-Hydroxy-2-methyl-2-butenyl 4-diphosphate. Dimethylallyl diphosphate + 2 Oxidized ferredoxin + H2O <=> 1-Hydroxy-2-methyl-2-butenyl 4-diphosphate + 2 Reduced ferredoxin + 2 H+ (R08210, EC 1.17.7.4). Catalysed by 4-hydroxy-3-methylbut-2-en-1-yl diphosphate reductase: Desde_2831.
2-Oxoglutarate <=> Succinyl-CoA. 2-Oxoglutarate + CoA + NAD+ <=> Succinyl-CoA + CO2 + NADH + H+ (R08549, EC 1.2.1.105). Catalysed by dihydrolipoyl dehydrogenase: Desde_3461.
L-Glutamate <=> 2-Oxoglutarate. 2 L-Glutamate + NADP+ <=> L-Glutamine + 2-Oxoglutarate + NADPH + H+ (R00114, EC 1.4.1.13). Catalysed by glutamate synthase (NADPH) large chain: Desde_0815; glutamate synthase (NADPH) small chain: Desde_0816, Desde_2602, Desde_2939, Desde_3920.
L-Glutamate <=> L-Glutamyl 5-phosphate. ATP + L-Glutamate <=> ADP + L-Glutamyl 5-phosphate (R00239, EC 2.7.2.11). Catalysed by glutamate 5-kinase: Desde_1989.
L-Glutamate <=> N-Acetyl-L-glutamate. Acetyl-CoA + L-Glutamate <=> CoA + N-Acetyl-L-glutamate (R00259, EC 2.3.1.1). Catalysed by amino-acid N-acetyltransferase: Desde_2561; glutamate N-acetyltransferase / amino-acid N-acetyltransferase: Desde_0639.
N-Acetyl-L-glutamate <=> N-Acetyl-L-glutamate 5-phosphate. ATP + N-Acetyl-L-glutamate <=> ADP + N-Acetyl-L-glutamate 5-phosphate (R02649, EC 2.7.2.8). Catalysed by acetylglutamate kinase: Desde_0640.
Links L-2,4-Diaminobutanoate and 1,3-Diaminopropane. L-2,4-Diaminobutanoate <=> 1,3-Diaminopropane + CO2 (R07650, EC 4.1.1.86). Catalysed by L-2,4-diaminobutyrate decarboxylase: Desde_1774.
Uroporphyrinogen I <=> Coproporphyrinogen I. Uroporphyrinogen I <=> Coproporphyrinogen I + 4 CO2 (R04972, EC 4.1.1.37). Catalysed by uroporphyrinogen decarboxylase: Desde_0171.
3-Phospho-D-glycerate <=> 3-Phospho-D-glyceroyl phosphate. ATP + 3-Phospho-D-glycerate <=> ADP + 3-Phospho-D-glyceroyl phosphate (R01512, EC 2.7.2.3). Catalysed by phosphoglycerate kinase: Desde_4033.
3-Phospho-D-glycerate <=> 3-Phosphonooxypyruvate. 3-Phospho-D-glycerate + NAD+ <=> 3-Phosphonooxypyruvate + NADH + H+ (R01513, EC 1.1.1.95). Catalysed by D-3-phosphoglycerate dehydrogenase / 2-oxoglutarate reductase: Desde_3931.
L-Serine <=> Pyruvate. L-Serine <=> Pyruvate + Ammonia (R00220, EC 4.3.1.17, 4.3.1.19). Catalysed by L-serine dehydratase: Desde_3294, Desde_3295; threonine dehydratase: Desde_0922, Desde_0987.
L-Serine <=> O-Phospho-L-serine. O-Phospho-L-serine + H2O <=> L-Serine + Orthophosphate (R00582, EC 3.1.3.3). Catalysed by phosphoserine phosphatase: Desde_2455.
O-Phospho-L-serine <=> 3-Phosphonooxypyruvate. O-Phospho-L-serine + 2-Oxoglutarate <=> 3-Phosphonooxypyruvate + L-Glutamate (R04173, EC 2.6.1.52). Catalysed by phosphoserine aminotransferase: Desde_3932.
L-Cystathionine <=> L-Homocysteine. L-Cystathionine + H2O <=> L-Homocysteine + Ammonia + Pyruvate (R01286, EC 4.4.1.13). Catalysed by cysteine-S-conjugate beta-lyase: Desde_3592.
L-Homocysteine <=> L-Methionine. 5-Methyltetrahydrofolate + L-Homocysteine <=> Tetrahydrofolate + L-Methionine (R00946, EC 2.1.1.13). Catalysed by 5-methyltetrahydrofolate--homocysteine methyltransferase: Desde_0573, Desde_0707.
2-(2'-Methylthio)ethylmalic acid <=> 3-(2'-Methylthio)ethylmalic acid (R08620, EC 4.2.1.170). Catalysed by 3-isopropylmalate/(R)-2-methylmalate dehydratase large subunit: Desde_1977, Desde_2143.
2-Oxo-5-methylthiopentanoic acid <=> Homomethionine. 2-Oxo-5-methylthiopentanoic acid + L-Amino acid <=> Homomethionine + 2-Oxo acid (R08622, EC 2.6.1.-). Catalysed by branched-chain amino acid aminotransferase: Desde_1972.
D-Glycerate <=> 2-Phospho-D-glycerate. D-Glycerate + ATP <=> 2-Phospho-D-glycerate + ADP (R08572, EC 2.7.1.165). Catalysed by glycerate 2-kinase: Desde_2757.
2-Phospho-D-glycerate <=> Phosphoenolpyruvate. 2-Phospho-D-glycerate <=> Phosphoenolpyruvate + H2O (R00658, EC 4.2.1.11). Catalysed by enolase 1/2/3: Desde_4030.
2-Phospho-D-glycerate <=> 3-Phospho-D-glycerate (R01518, EC 5.4.2.12). Catalysed by 2,3-bisphosphoglycerate-independent phosphoglycerate mutase: Desde_0208, Desde_4031.
Ammonia <=> Carbamoyl phosphate. ATP + Ammonia + HCO3- <=> ADP + Carbamoyl phosphate + H2O (R00150, EC 2.7.2.2). Catalysed by carbamate kinase: Desde_0779.
Ammonia <=> L-Glutamine. L-Glutamine + H2O <=> L-Glutamate + Ammonia (R00256, EC 6.3.5.5). Catalysed by carbamoyl-phosphate synthase large subunit: Desde_0350, Desde_3386; carbamoyl-phosphate synthase small subunit: Desde_3387.
L-Proline <=> (S)-1-Pyrroline-5-carboxylate. L-Proline + NAD+ <=> (S)-1-Pyrroline-5-carboxylate + NADH + H+ (R01248, EC 1.5.1.2). Catalysed by pyrroline-5-carboxylate reductase: Desde_1988.
L-Proline <=> (S)-1-Pyrroline-5-carboxylate. L-Proline + NADP+ <=> (S)-1-Pyrroline-5-carboxylate + NADPH + H+ (R01251, EC 1.5.1.2). Catalysed by pyrroline-5-carboxylate reductase: Desde_1988.
ATP + Glycerol <=> ADP + sn-Glycerol 3-phosphate (R00847, EC 2.7.1.30). Catalysed by glycerol kinase: Desde_4009.
ADP <=> ATP. ATP + H2O <=> ADP + Orthophosphate (R00086, EC 3.6.1.15). Catalysed by nucleoside-triphosphatase: Desde_3623.
Links D-Glyceraldehyde and D-Glycerate. D-Glyceraldehyde + NAD+ + H2O <=> D-Glycerate + NADH + H+ (R01752, EC 1.2.1.3). Catalysed by aldehyde dehydrogenase (NAD+): Desde_0807, Desde_1614.
CDP-diacylglycerol <=> Phosphatidylserine. CDP-diacylglycerol + L-Serine <=> CMP + Phosphatidylserine (R01800, EC 2.7.8.8). Catalysed by CDP-diacylglycerol---serine O-phosphatidyltransferase: Desde_2496.
Phosphatidylserine <=> Phosphatidylethanolamine. Phosphatidylserine <=> Phosphatidylethanolamine + CO2 (R02055, EC 4.1.1.65). Catalysed by phosphatidylserine decarboxylase: Desde_2975.
Phosphatidate <=> CDP-diacylglycerol. CTP + Phosphatidate <=> Diphosphate + CDP-diacylglycerol (R01799, EC 2.7.7.41). Catalysed by phosphatidate cytidylyltransferase: Desde_3104.
Phosphatidate <=> 1-Acyl-sn-glycerol 3-phosphate. Phosphatidate + CoA <=> 1-Acyl-sn-glycerol 3-phosphate + Acyl-CoA (R02241, EC 2.3.1.51). Catalysed by 1-acyl-sn-glycerol-3-phosphate acyltransferase: Desde_2832.
1,2-Diacyl-sn-glycerol <=> Phosphatidate. ATP + 1,2-Diacyl-sn-glycerol <=> ADP + Phosphatidate (R02240, EC 2.7.1.107). Catalysed by diacylglycerol kinase (ATP): Desde_3643.
ADP <=> ATP. ATP + NDP <=> ADP + Nucleoside triphosphate (R00331, EC 2.7.4.6). Catalysed by nucleoside-diphosphate kinase: Desde_0114.
L-Glutamate 5-semialdehyde <=> L-Glutamyl 5-phosphate. L-Glutamate 5-semialdehyde + Orthophosphate + NADP+ <=> L-Glutamyl 5-phosphate + NADPH + H+ (R03313, EC 1.2.1.41). Catalysed by glutamate-5-semialdehyde dehydrogenase: Desde_1990.
N-Acetyl-L-glutamate 5-semialdehyde <=> N-Acetyl-L-glutamate 5-phosphate. N-Acetyl-L-glutamate 5-semialdehyde + Orthophosphate + NADP+ <=> N-Acetyl-L-glutamate 5-phosphate + NADPH + H+ (R03443, EC 1.2.1.38). Catalysed by N-acetyl-gamma-glutamyl-phosphate reductase: Desde_0638.
S-Adenosylmethioninamine + Putrescine <=> Spermidine. S-Adenosylmethioninamine + Putrescine <=> 5'-Methylthioadenosine + Spermidine (R01920, EC 2.5.1.16). Catalysed by spermidine synthase: Desde_0164, Desde_0981.
sn-Glycerol 3-phosphate <=> Glycerone phosphate. sn-Glycerol 3-phosphate + NAD+ <=> Glycerone phosphate + NADH + H+ (R00842, EC 1.1.1.94). Catalysed by glycerol-3-phosphate dehydrogenase (NAD(P)+): Desde_2825.
sn-Glycerol 3-phosphate <=> Glycerone phosphate. sn-Glycerol 3-phosphate + NADP+ <=> Glycerone phosphate + NADPH + H+ (R00844, EC 1.1.1.94). Catalysed by glycerol-3-phosphate dehydrogenase (NAD(P)+): Desde_2825.
sn-Glycerol 3-phosphate <=> 1-Acyl-sn-glycerol 3-phosphate. Acyl phosphate + sn-Glycerol 3-phosphate <=> 1-Acyl-sn-glycerol 3-phosphate + Orthophosphate (R12241, EC 2.3.1.275). Catalysed by acyl phosphate:glycerol-3-phosphate acyltransferase: Desde_2826.
D-Ribulose 5-phosphate <=> D-Xylulose 5-phosphate (R01529, EC 5.1.3.1). Catalysed by ribulose-phosphate 3-epimerase: Desde_3301.
2-Polyprenyl-6-methoxy-1,4-benzoquinone <=> 2-Polyprenyl-3-methyl-6-methoxy-1,4-benzoquinone. 2-Polyprenyl-6-methoxy-1,4-benzoquinone + S-Adenosyl-L-methionine <=> 2-Polyprenyl-3-methyl-6-methoxy-1,4-benzoquinone + S-Adenosyl-L-homocysteine (R08774). Catalysed by demethylmenaquinone methyltransferase / 2-methoxy-6-polyprenyl-1,4-benzoquinol methylase: Desde_2536.
D-Fructose 6-phosphate <=> D-Fructose 1,6-bisphosphate. ATP + D-Fructose 6-phosphate <=> ADP + D-Fructose 1,6-bisphosphate (R00756, EC 2.7.1.11). Catalysed by 6-phosphofructokinase 1: Desde_2462; ATP-dependent phosphofructokinase / diphosphate-dependent phosphofructokinase: Desde_2015.
D-Fructose 1,6-bisphosphate <=> Glycerone phosphate + D-Glyceraldehyde 3-phosphate (R01068, EC 4.1.2.13). Catalysed by fructose-bisphosphate aldolase, class II: Desde_4151.
D-Glyceraldehyde 3-phosphate <=> Glycerone phosphate (R01015, EC 5.3.1.1). Catalysed by triosephosphate isomerase (TIM): Desde_4032.
D-Glyceraldehyde 3-phosphate <=> 3-Phospho-D-glyceroyl phosphate. D-Glyceraldehyde 3-phosphate + Orthophosphate + NAD+ <=> 3-Phospho-D-glyceroyl phosphate + NADH + H+ (R01061, EC 1.2.1.12). Catalysed by glyceraldehyde 3-phosphate dehydrogenase (phosphorylating): Desde_2214, Desde_2239.
D-Glyceraldehyde 3-phosphate + D-Fructose 6-phosphate <=> D-Erythrose 4-phosphate + D-Xylulose 5-phosphate. D-Fructose 6-phosphate + D-Glyceraldehyde 3-phosphate <=> D-Erythrose 4-phosphate + D-Xylulose 5-phosphate (R01067, EC 2.2.1.1). Catalysed by transketolase: Desde_4056, Desde_4057.
D-Glyceraldehyde 3-phosphate + Sedoheptulose 7-phosphate <=> D-Xylulose 5-phosphate + D-Ribose 5-phosphate. Sedoheptulose 7-phosphate + D-Glyceraldehyde 3-phosphate <=> D-Ribose 5-phosphate + D-Xylulose 5-phosphate (R01641, EC 2.2.1.1). Catalysed by transketolase: Desde_4056, Desde_4057.
D-Ribose 5-phosphate <=> 5-Phospho-alpha-D-ribose 1-diphosphate. ATP + D-Ribose 5-phosphate <=> AMP + 5-Phospho-alpha-D-ribose 1-diphosphate (R01049, EC 2.7.6.1). Catalysed by ribose-phosphate pyrophosphokinase: Desde_0083.
D-Ribose 5-phosphate <=> D-Ribulose 5-phosphate (R01056, EC 5.3.1.6). Catalysed by ribose 5-phosphate isomerase B: Desde_4141.
D-Glyceraldehyde 3-phosphate + Sedoheptulose 7-phosphate <=> D-Erythrose 4-phosphate + D-Fructose 6-phosphate. Sedoheptulose 7-phosphate + D-Glyceraldehyde 3-phosphate <=> D-Erythrose 4-phosphate + D-Fructose 6-phosphate (R08575, EC 2.2.1.2). Catalysed by transaldolase: Desde_4150.
D-Fructose 6-phosphate <=> D-Fructose 1,6-bisphosphate. D-Fructose 1,6-bisphosphate + H2O <=> D-Fructose 6-phosphate + Orthophosphate (R00762, EC 3.1.3.11). Catalysed by fructose-1,6-bisphosphatase II: Desde_4149.
D-Fructose 6-phosphate <=> D-Fructose 1,6-bisphosphate. Diphosphate + D-Fructose 6-phosphate <=> Orthophosphate + D-Fructose 1,6-bisphosphate (R00764, EC 2.7.1.90). Catalysed by ATP-dependent phosphofructokinase / diphosphate-dependent phosphofructokinase: Desde_2015.
L-2-Aminoadipate <=> 2-Oxoadipate. L-2-Aminoadipate + 2-Oxoglutarate <=> 2-Oxoadipate + L-Glutamate (R01939, EC 2.6.1.39). Catalysed by 2-aminoadipate transaminase: Desde_2754.
2-Oxoadipate <=> Glutaryl-CoA. 2-Oxoadipate + CoA + NAD+ <=> Glutaryl-CoA + CO2 + NADH + H+ (R01933, EC 1.2.1.-). Catalysed by dihydrolipoyl dehydrogenase: Desde_3461.
Deacetylcephalosporin C <=> Cephalosporin C. Cephalosporin C + H2O <=> Deacetylcephalosporin C + Acetate (R03062, EC 3.1.1.41). Catalysed by cephalosporin-C deacetylase: Desde_0298.
Indole <=> L-Tryptophan. L-Serine + Indole <=> L-Tryptophan + H2O (R00674, EC 4.2.1.20). Catalysed by tryptophan synthase alpha chain: Desde_3748; tryptophan synthase beta chain: Desde_3747; tryptophan synthase beta chain: Desde_0730.
S-Adenosyl-L-methionine <=> S-Adenosylmethioninamine. S-Adenosyl-L-methionine + H+ <=> S-Adenosylmethioninamine + CO2 (R00178, EC 4.1.1.50). Catalysed by S-adenosylmethionine decarboxylase: Desde_1160, Desde_2811.
meso-2,6-Diaminoheptanedioate <=> L-2-Amino-6-oxoheptanedioate. meso-2,6-Diaminoheptanedioate + NADP+ + H2O <=> L-2-Amino-6-oxoheptanedioate + Ammonia + NADPH + H+ (R02755, EC 1.4.1.16). Catalysed by diaminopimelate dehydrogenase: Desde_0169.
L-Arginine <=> Urea + L-Ornithine. L-Arginine + H2O <=> L-Ornithine + Urea (R00551, EC 3.5.3.1). Catalysed by arginase: Desde_0628.
L-Arginine <=> Agmatine. L-Arginine <=> Agmatine + CO2 (R00566, EC 4.1.1.19). Catalysed by arginine decarboxylase: Desde_0050, Desde_0163; arginine decarboxylase: Desde_1491.
Agmatine <=> Putrescine. Agmatine + H2O <=> Putrescine + Urea (R01157, EC 3.5.3.11). Catalysed by agmatinase: Desde_0155.
Agmatine <=> N1-[(S)-3-amino-3-carboxypropyl]agmatine. N1-[(S)-3-amino-3-carboxypropyl]agmatine + NADP+ + H2O <=> Agmatine + L-Aspartate 4-semialdehyde + NADPH + H+ (R13291, EC 1.5.1.55). Catalysed by carboxyaminopropylagmatine dehydrogenase: Desde_1444.
N1-[(S)-3-amino-3-carboxypropyl]agmatine <=> N1-(3-Aminopropyl)agmatine. N1-[(S)-3-amino-3-carboxypropyl]agmatine <=> N1-(3-Aminopropyl)agmatine + CO2 (R13284, EC 4.1.1.127). Catalysed by carboxyaminopropylagmatine decarboxylase: Desde_1445.
Propanoyl-CoA <=> (S)-Methylmalonyl-CoA. ATP + Propanoyl-CoA + HCO3- <=> ADP + Orthophosphate + (S)-Methylmalonyl-CoA (R01859, EC 6.4.1.3). Catalysed by propionyl-CoA carboxylase beta subunit: Desde_0788.
Prephenate <=> 3-(4-Hydroxyphenyl)pyruvate. Prephenate + NAD+ <=> 3-(4-Hydroxyphenyl)pyruvate + CO2 + NADH + H+ (R01728, EC 1.3.1.12). Catalysed by prephenate dehydrogenase: Desde_2838.
Isocitrate <=> Oxalosuccinate. Isocitrate + NADP+ <=> Oxalosuccinate + NADPH + H+ (R01899, EC 1.1.1.42). Catalysed by isocitrate dehydrogenase: Desde_1423.
Oxalosuccinate <=> 2-Oxoglutarate. Oxalosuccinate <=> 2-Oxoglutarate + CO2 (R00268, EC 1.1.1.42). Catalysed by isocitrate dehydrogenase: Desde_1423.
(S)-Malate <=> Fumarate. (S)-Malate <=> Fumarate + H2O (R01082, EC 4.2.1.2). Catalysed by fumarate hydratase subunit alpha: Desde_3776; fumarate hydratase subunit beta: Desde_3775.
D-Glucose 1-phosphate <=> alpha-D-Glucose 6-phosphate (R00959, EC 5.4.2.2). Catalysed by phosphoglucomutase: Desde_2272.
alpha-D-Glucose 6-phosphate <=> beta-D-Glucose 6-phosphate (R02739, EC 5.3.1.9). Catalysed by glucose-6-phosphate isomerase: Desde_2649.
alpha-D-Glucose 6-phosphate <=> beta-D-Fructose 6-phosphate (R02740, EC 5.3.1.9). Catalysed by glucose-6-phosphate isomerase: Desde_2649.
alpha-D-Glucose 6-phosphate <=> D-Fructose 6-phosphate (R13199, EC 5.3.1.9). Catalysed by glucose-6-phosphate isomerase: Desde_2649.
D-Glucose 1-phosphate <=> D-Glucose 6-phosphate (R08639, EC 5.4.2.2). Catalysed by phosphoglucomutase: Desde_2272.
D-Glucose 6-phosphate <=> D-Glucose. ATP + D-Glucose <=> ADP + D-Glucose 6-phosphate (R00299, EC 2.7.1.2). Catalysed by glucokinase: Desde_2630.
D-Glucose 6-phosphate <=> D-Fructose 6-phosphate (R00771, EC 5.3.1.9). Catalysed by glucose-6-phosphate isomerase: Desde_2649.
Starch <=> D-Glucose 1-phosphate. Starch + Orthophosphate <=> Amylose + D-Glucose 1-phosphate (R02111, EC 2.4.1.1). Catalysed by glycogen phosphorylase: Desde_2654.
L-Homoserine <=> O-Succinyl-L-homoserine. Succinyl-CoA + L-Homoserine <=> CoA + O-Succinyl-L-homoserine (R01777, EC 2.3.1.46). Catalysed by homoserine O-succinyltransferase/O-acetyltransferase: Desde_3934.
O-Succinyl-L-homoserine <=> Succinate + L-Cystathionine. O-Succinyl-L-homoserine + L-Cysteine <=> L-Cystathionine + Succinate (R03260, EC 2.5.1.48). Catalysed by cystathionine gamma-synthase: Desde_1303.
Succinate <=> Succinyl-CoA. ATP + Succinate + CoA <=> ADP + Orthophosphate + Succinyl-CoA (R00405, EC 6.2.1.5). Catalysed by succinyl-CoA synthetase alpha subunit: Desde_2556; succinyl-CoA synthetase beta subunit: Desde_2558.
Succinate <=> Fumarate. Quinone + Succinate <=> Hydroquinone + Fumarate (R02164, EC 1.3.5.1). Catalysed by succinate dehydrogenase flavoprotein subunit: Desde_0617; succinate dehydrogenase iron-sulfur subunit: Desde_0618; succinate dehydrogenase cytochrome b subunit: Desde_0616.
L-Threonine <=> Glycine. L-Threonine <=> Glycine + Acetaldehyde (R00751, EC 4.1.2.48). Catalysed by threonine aldolase: Desde_0989.
L-Threonine <=> 2-Oxobutanoate. L-Threonine <=> 2-Oxobutanoate + Ammonia (R00996, EC 4.3.1.19). Catalysed by threonine dehydratase: Desde_0922, Desde_0987.
Aminofructose 6-phosphate <=> Iminoerythrose 4-phosphate. Aminofructose 6-phosphate + D-Ribose 5-phosphate <=> Iminoerythrose 4-phosphate + Sedoheptulose 7-phosphate (R06590, EC 2.2.1.1). Catalysed by transketolase: Desde_4056, Desde_4057.
AMP <=> ADP. ATP + AMP <=> 2 ADP (R00127, EC 2.7.4.3). Catalysed by adenylate kinase: Desde_0445.
IMP <=> 1-(5'-Phosphoribosyl)-5-formamido-4-imidazolecarboxamide. IMP + H2O <=> 1-(5'-Phosphoribosyl)-5-formamido-4-imidazolecarboxamide (R01127, EC 3.5.4.10). Catalysed by phosphoribosylaminoimidazolecarboxamide formyltransferase / IMP cyclohydrolase: Desde_1373.
IMP <=> Xanthosine 5'-phosphate. IMP + NAD+ + H2O <=> Xanthosine 5'-phosphate + NADH + H+ (R01130, EC 1.1.1.205). Catalysed by IMP dehydrogenase: Desde_2685.
Xanthosine 5'-phosphate <=> Xanthine. Xanthosine 5'-phosphate + Diphosphate <=> Xanthine + 5-Phospho-alpha-D-ribose 1-diphosphate (R02142, EC 2.4.2.8). Catalysed by hypoxanthine phosphoribosyltransferase: Desde_1362.
Xanthosine 5'-phosphate <=> Xanthosine. Xanthosine 5'-phosphate + H2O <=> Xanthosine + Orthophosphate (R02719, EC 3.1.3.5). Catalysed by 5'/3'-nucleotidase: Desde_2446.
Xanthosine <=> Xanthine. Xanthosine + Orthophosphate <=> Xanthine + alpha-D-Ribose 1-phosphate (R02297, EC 2.4.2.1). Catalysed by purine-nucleoside phosphorylase: Desde_2884.
L-Asparagine <=> L-Aspartate. L-Asparagine + H2O <=> L-Aspartate + Ammonia (R00485, EC 3.5.1.1). Catalysed by L-asparaginase: Desde_2537.
Sulfate <=> Adenylyl sulfate. ATP + Sulfate <=> Diphosphate + Adenylyl sulfate (R00529, EC 2.7.7.4). Catalysed by bifunctional enzyme CysN/CysC: Desde_3487; sulfate adenylyltransferase subunit 2: Desde_3488.
L-Asparagine <=> L-Aspartate. ATP + L-Aspartate + L-Glutamine + H2O <=> AMP + Diphosphate + L-Asparagine + L-Glutamate (R00578, EC 6.3.5.4). Catalysed by asparagine synthase (glutamine-hydrolysing): Desde_0912.
Ethanol <=> Acetaldehyde. Ethanol + NAD+ <=> Acetaldehyde + NADH + H+ (R00754, EC 1.1.1.1). Catalysed by S-(hydroxymethyl)glutathione dehydrogenase / alcohol dehydrogenase: Desde_3570; alcohol dehydrogenase: Desde_0479.
5-Phosphoribosylamine <=> 5-Phospho-alpha-D-ribose 1-diphosphate. 5-Phosphoribosylamine + Diphosphate + L-Glutamate <=> L-Glutamine + 5-Phospho-alpha-D-ribose 1-diphosphate + H2O (R01072, EC 2.4.2.14). Catalysed by amidophosphoribosyltransferase: Desde_1370.
L-Leucine <=> 4-Methyl-2-oxopentanoate. L-Leucine + 2-Oxoglutarate <=> 4-Methyl-2-oxopentanoate + L-Glutamate (R01090, EC 2.6.1.42). Catalysed by branched-chain amino acid aminotransferase: Desde_1972.
Butanoyl-CoA <=> Crotonoyl-CoA. Butanoyl-CoA + FAD <=> FADH2 + Crotonoyl-CoA (R01175, EC 1.3.8.1, 1.3.8.7). Catalysed by butyryl-CoA dehydrogenase: Desde_2314; acyl-CoA dehydrogenase: Desde_2892.
beta-D-Glucose <=> beta-D-Glucose 6-phosphate. ATP + beta-D-Glucose <=> ADP + beta-D-Glucose 6-phosphate (R01600, EC 2.7.1.2). Catalysed by glucokinase: Desde_2630.
Apo-[acyl-carrier protein] <=> Acyl-carrier protein. CoA + Apo-[acyl-carrier protein] <=> Adenosine 3',5'-bisphosphate + Acyl-carrier protein (R01625, EC 2.7.8.7). Catalysed by holo-[acyl-carrier protein] synthase: Desde_1275.
alpha-D-Glucose <=> alpha-D-Glucose 6-phosphate. ATP + alpha-D-Glucose <=> ADP + alpha-D-Glucose 6-phosphate (R01786, EC 2.7.1.2). Catalysed by glucokinase: Desde_2630.
N-Acetylornithine <=> N-Acetyl-L-glutamate 5-semialdehyde. N-Acetylornithine + 2-Oxoglutarate <=> N-Acetyl-L-glutamate 5-semialdehyde + L-Glutamate (R02283, EC 2.6.1.11). Catalysed by acetylornithine/N-succinyldiaminopimelate aminotransferase: Desde_0641.
(S)-3-Hydroxybutanoyl-CoA <=> Crotonoyl-CoA. (S)-3-Hydroxybutanoyl-CoA <=> Crotonoyl-CoA + H2O (R03026, EC 4.2.1.150). Catalysed by short-chain-enoyl-CoA hydratase: Desde_1767, Desde_2132, Desde_2307, Desde_3896.
(S)-2-Methylbutanoyl-CoA <=> 2-Methylbut-2-enoyl-CoA. (S)-2-Methylbutanoyl-CoA + Acceptor <=> 2-Methylbut-2-enoyl-CoA + Reduced acceptor (R03172, EC 1.3.8.1, 1.3.8.7). Catalysed by butyryl-CoA dehydrogenase: Desde_2314; acyl-CoA dehydrogenase: Desde_2892.
5-Phosphoribosylamine <=> 5'-Phosphoribosylglycinamide. ATP + 5-Phosphoribosylamine + Glycine <=> ADP + Orthophosphate + 5'-Phosphoribosylglycinamide (R04144, EC 6.3.4.13). Catalysed by phosphoribosylamine---glycine ligase: Desde_1374.
5'-Phosphoribosylglycinamide <=> 5'-Phosphoribosyl-N-formylglycinamide. 10-Formyltetrahydrofolate + 5'-Phosphoribosylglycinamide <=> Tetrahydrofolate + 5'-Phosphoribosyl-N-formylglycinamide (R04325, EC 2.1.2.2). Catalysed by phosphoribosylglycinamide formyltransferase 1: Desde_1372.
5'-Phosphoribosyl-N-formylglycinamide <=> 2-(Formamido)-N1-(5'-phosphoribosyl)acetamidine. ATP + 5'-Phosphoribosyl-N-formylglycinamide + L-Glutamine + H2O <=> ADP + Orthophosphate + 2-(Formamido)-N1-(5'-phosphoribosyl)acetamidine + L-Glutamate (R04463, EC 6.3.5.3). Catalysed by phosphoribosylformylglycinamidine synthase: Desde_1366.
2-(Formamido)-N1-(5'-phosphoribosyl)acetamidine <=> Aminoimidazole ribotide. ATP + 2-(Formamido)-N1-(5'-phosphoribosyl)acetamidine <=> ADP + Orthophosphate + Aminoimidazole ribotide (R04208, EC 6.3.3.1). Catalysed by phosphoribosylformylglycinamidine cyclo-ligase: Desde_1371.
5-Carboxyamino-1-(5-phospho-D-ribosyl)imidazole <=> 1-(5-Phospho-D-ribosyl)-5-amino-4-imidazolecarboxylate (R07405, EC 5.4.99.18). Catalysed by 5-(carboxyamino)imidazole ribonucleotide mutase: Desde_1367.
1-(5-Phospho-D-ribosyl)-5-amino-4-imidazolecarboxylate <=> 1-(5'-Phosphoribosyl)-5-amino-4-(N-succinocarboxamide)-imidazole. ATP + 1-(5-Phospho-D-ribosyl)-5-amino-4-imidazolecarboxylate + L-Aspartate <=> ADP + Orthophosphate + 1-(5'-Phosphoribosyl)-5-amino-4-(N-succinocarboxamide)-imidazole (R04591, EC 6.3.2.6). Catalysed by phosphoribosylaminoimidazole-succinocarboxamide synthase: Desde_0665, Desde_1369.
1-(5'-Phosphoribosyl)-5-amino-4-(N-succinocarboxamide)-imidazole <=> 1-(5'-Phosphoribosyl)-5-amino-4-imidazolecarboxamide. 1-(5'-Phosphoribosyl)-5-amino-4-(N-succinocarboxamide)-imidazole <=> Fumarate + 1-(5'-Phosphoribosyl)-5-amino-4-imidazolecarboxamide (R04559, EC 4.3.2.2). Catalysed by adenylosuccinate lyase: Desde_1368, Desde_4226.
1-(5'-Phosphoribosyl)-5-amino-4-imidazolecarboxamide <=> 1-(5'-Phosphoribosyl)-5-formamido-4-imidazolecarboxamide. 10-Formyltetrahydrofolate + 1-(5'-Phosphoribosyl)-5-amino-4-imidazolecarboxamide <=> Tetrahydrofolate + 1-(5'-Phosphoribosyl)-5-formamido-4-imidazolecarboxamide (R04560, EC 2.1.2.3). Catalysed by phosphoribosylaminoimidazolecarboxamide formyltransferase / IMP cyclohydrolase: Desde_1373.
2-Octaprenyl-6-methoxy-1,4-benzoquinone <=> 2-Octaprenyl-3-methyl-6-methoxy-1,4-benzoquinone. 2-Octaprenyl-6-methoxy-1,4-benzoquinone + S-Adenosyl-L-methionine <=> 2-Octaprenyl-3-methyl-6-methoxy-1,4-benzoquinone + S-Adenosyl-L-homocysteine (R04990). Catalysed by demethylmenaquinone methyltransferase / 2-methoxy-6-polyprenyl-1,4-benzoquinol methylase: Desde_2536.
UDP-glucose <=> D-Glucose 1-phosphate. UTP + D-Glucose 1-phosphate <=> Diphosphate + UDP-glucose (R00289, EC 2.7.7.9). Catalysed by UTP--glucose-1-phosphate uridylyltransferase: Desde_1739, Desde_3874.
Enzyme N6-(dihydrolipoyl)lysine + NAD+ <=> Enzyme N6-(lipoyl)lysine + NADH + H+ (R07618, EC 1.8.1.4). Catalysed by dihydrolipoyl dehydrogenase: Desde_3461.

## Other genes on the map
Desde_3617: pyruvate phosphate dikinase [K01006; EC 2.7.9.1]
Desde_3282: phosphate:acyl-(acyl carrier protein) acyltransferase [K03621; EC 2.3.1.274]
Desde_4173: hypothetical protein [K28013; EC 4.3.1.12]

This pathway is Biosynthesis of secondary metabolites - Desulfitobacterium dehalogenans.
KEGG pathway ddh01110

## Modules complete in this genome
Lysine biosynthesis, DAP aminotransferase pathway, aspartate => lysine (M00527)
Valine/isoleucine biosynthesis, pyruvate => valine / 2-oxobutanoate => isoleucine (M00019)
Cysteine biosynthesis, serine => cysteine (M00021)
Tryptophan biosynthesis, chorismate => tryptophan (M00023)
Histidine biosynthesis, PRPP => histidine (M00026)
Pantothenate biosynthesis, valine/L-aspartate => pantothenate (M00119)
Threonine biosynthesis, aspartate => homoserine => threonine (M00018)
Leucine biosynthesis, 2-oxoisovalerate => 2-oxoisocaproate (M00432)
Heme biosynthesis, archaea, siroheme => heme (M00847)
dTDP-L-Rha biosynthesis, Glc-1P => dTDP-L-Rha (M00793)

## Related pathways
Glycolysis / Gluconeogenesis; Citrate cycle (TCA cycle); Pentose phosphate pathway; Ascorbate and aldarate metabolism; Mycolic acid biosynthesis; Ubiquinone and other terpenoid-quinone biosynthesis; Arginine biosynthesis; Purine metabolism; Alanine, aspartate and glutamate metabolism; Glycine, serine and threonine metabolism; Monobactam biosynthesis; Cysteine and methionine metabolism; Valine, leucine and isoleucine degradation; Valine, leucine and isoleucine biosynthesis; Lysine biosynthesis; Carbapenem biosynthesis; Histidine metabolism; Tryptophan metabolism; Phenylalanine, tyrosine and tryptophan biosynthesis; Novobiocin biosynthesis; Cyanoamino acid metabolism; Starch and sucrose metabolism; Streptomycin biosynthesis; Polyketide sugar unit biosynthesis; Acarbose and validamycin biosynthesis; Glycerolipid metabolism; Glycerophospholipid metabolism; alpha-Linolenic acid metabolism; Glyoxylate and dicarboxylate metabolism; Butanoate metabolism; Riboflavin metabolism; Pantothenate and CoA biosynthesis; Porphyrin metabolism; Terpenoid backbone biosynthesis
